Model Exported from COBRA Toolbox (emilpaulitz/PCM): MetaCyc:3-dehydroquinate biosynthesis I
Organism: an organism or community that the file does not name
7 reactions and 4 genes.

1. Phosphoenolpyruvate:D-erythrose-4-phosphate C-(1-carboxyvinyl)transferase (phosphate hydrolysing, 2-carboxy-2-oxoethyl-forming), EC 2.5.1.54
   H2O, water + Phosphoenolpyruvate + Erythrose 4-phosphate → Orthophosphate + 3-Deoxy-D-arabino-heptulosonate-7-phosphate  (chloroplast)
   Genes: ATYo_0_1G31010

2. Phosphoenolpyruvate:D-erythrose-4-phosphate C-(1-carboxyvinyl)transferase (phosphate hydrolysing, 2-carboxy-2-oxoethyl-forming) (reversible), EC 2.5.1.54
   Orthophosphate + 3-Deoxy-D-arabino-heptulosonate-7-phosphate → H2O, water + Phosphoenolpyruvate + Erythrose 4-phosphate  (chloroplast)
   Genes: ATYo_0_1G31010

3. Phosphoenolpyruvate:D-erythrose-4-phosphate C-(1-carboxyvinyl)transferase (phosphate hydrolysing, 2-carboxy-2-oxoethyl-forming), EC 2.5.1.54
   H2O, water + Phosphoenolpyruvate + Erythrose 4-phosphate → Orthophosphate + 3-Deoxy-D-arabino-heptulosonate-7-phosphate  (chloroplast)
   Genes: ATYo_0_4G40930

4. Phosphoenolpyruvate:D-erythrose-4-phosphate C-(1-carboxyvinyl)transferase (phosphate hydrolysing, 2-carboxy-2-oxoethyl-forming) (reversible), EC 2.5.1.54
   Orthophosphate + 3-Deoxy-D-arabino-heptulosonate-7-phosphate → H2O, water + Phosphoenolpyruvate + Erythrose 4-phosphate  (chloroplast)
   Genes: ATYo_0_4G40930

5. Phosphoenolpyruvate:D-erythrose-4-phosphate C-(1-carboxyvinyl)transferase (phosphate hydrolysing, 2-carboxy-2-oxoethyl-forming), EC 2.5.1.54
   H2O, water + Phosphoenolpyruvate + Erythrose 4-phosphate → Orthophosphate + 3-Deoxy-D-arabino-heptulosonate-7-phosphate  (chloroplast)
   Genes: ATYo_0_4G47360

6. Phosphoenolpyruvate:D-erythrose-4-phosphate C-(1-carboxyvinyl)transferase (phosphate hydrolysing, 2-carboxy-2-oxoethyl-forming) (reversible), EC 2.5.1.54
   Orthophosphate + 3-Deoxy-D-arabino-heptulosonate-7-phosphate → H2O, water + Phosphoenolpyruvate + Erythrose 4-phosphate  (chloroplast)
   Genes: ATYo_0_4G47360

7. 2-Dehydro-3-deoxy-D-arabino-heptonate 7-phosphate phosphate-lyase (cyclyzing), EC 4.2.3.4
   3-Deoxy-D-arabino-heptulosonate-7-phosphate → Orthophosphate + 3-Dehydroquinate  (chloroplast)
   Genes: ATYo_0_5G64740